Cardiolipin Biosynthesis CL(10:0/10:0/23:1(9Z)/25:1(9Z)) (PW003703)

Organism: Saccharomyces cerevisiae S288C
Source: YMDB

Reactions of these enzymes among the pathway's metabolites:
1. PA(10:0/10:0) + Hydrogen Ion + Cytidine triphosphate => Pyrophosphate + CDP-DG(10:0/10:0); enzyme: Phosphatidate cytidylyltransferase (CDS1), Phosphatidate cytidylyltransferase, mitochondrial (TAM41)
2. CDP-DG(10:0/10:0) + Glycerol 3-phosphate => PGP(10:0/10:0) + hydron + Cytidine monophosphate; enzyme: CDP-diacylglycerol--glycerol-3-phosphate 3-phosphatidyltransferase (PGS1)
3. PGP(10:0/10:0) + water => phosphate + PG(10:0/10:0); enzyme: Phosphatidylglycerophosphatase GEP4, mitochondrial (GEP4)
4. PG(10:0/10:0) + CDP-DG(23:1(9Z)/25:1(9Z)) => Cytidine monophosphate + Hydrogen Ion + CL(10:0/10:0/23:1(9Z)/25:1(9Z)); enzyme: Cardiolipin synthase (CRD1)
5. CL(10:0/10:0/23:1(9Z)/25:1(9Z)) => 1-MLCL(0:0/10:0/10:0/23:1(9Z)); enzyme: Cld1p (N1P9W4)
6. 2-MLCL(10:0/10:0/23:1(9Z)/0:0) => CL(10:0/10:0/23:1(9Z)/25:1(9Z)); enzyme: Taz1p (N1NWI7)

Proteins:
Probable 1-acyl-sn-glycerol-3-phosphate acyltransferase (SLC1, YDL052C, P33333); Glycerol-3-phosphate O-acyltransferase 1 (GPT1, YBL011W, P32784); Glycerol-3-phosphate O-acyltransferase 2 (GPT2, YKR067W, P36148); Lysophospholipid acyltransferase (ALE1, YOR175C, Q08548); CDP-diacylglycerol--glycerol-3-phosphate 3-phosphatidyltransferase (PGS1, YCL004W, P25578); Phosphatidate cytidylyltransferase (CDS1, YBR029C, P38221); Cardiolipin synthase (CRD1, YDL142C, Q07560); Lipase 5 (TGL5, YOR081C, Q12043); Lipase 4 (TGL4, YKR089C, P36165); Phosphatidylglycerophosphatase GEP4, mitochondrial (GEP4, YHR100C, P38812); Taz1p (N1NWI7); Cld1p (N1P9W4); Mitochondrial distribution and morphology protein 35 (MDM35, YKL053C-A, O60200); Mitochondrial distribution and morphology protein 10 (MDM10, YAL010C, P18409); Maintenance of mitochondrial morphology protein 1 (MMM1, YLL006W, P41800); Mitochondrial distribution and morphology protein 34 (MDM34, YGL219C, P53083); Phosphatidate cytidylyltransferase, mitochondrial (TAM41, YGR046W, P53230); Protein UPS1, mitochondrial (UPS1, YLR193C, Q05776); Lysophosphatidic acid:oleoyl-CoA acyltransferase 1 (LOA1, YPR139C, Q06508); Mitochondrial distribution and morphology protein 12 (MDM12, YOL009C, Q92328)

Metabolites:
Coenzyme A; Glycerol 3-phosphate; Pyrophosphate; LPA(16:0/0:0); Cytidine triphosphate; Palmityl-CoA; Dihydroxyacetone phosphate; Cytidine monophosphate; NADPH; NADP; hexadec-2-enoyl-CoA; palmitoyl-CoA; hydron; water; phosphate; PA(16:0/16:1(9Z)); CL(10:0/10:0/23:1(9Z)/25:1(9Z)); 1-MLCL(0:0/10:0/10:0/23:1(9Z)); 2-MLCL(10:0/10:0/23:1(9Z)/0:0); CDP-DG(10:0/10:0); CDP-DG(23:1(9Z)/25:1(9Z)); PA(10:0/10:0); Glycerone phosphate; PG(10:0/10:0); PGP(10:0/10:0)